Clostridium_sp__L2-50_fna_assembly_RAST_fbamodel_SEED_model (hzauzqy/Exogenous-Nutrients): Terpenoid backbone biosynthesis
Organism: an organism or community that the file does not name
10 reactions and 8 genes.
The model file names no subsystems; reactions are grouped by the subsystem or pathway that their identifiers have in BiGG, VMH, KEGG or MetaCyc, so a group may be only a fragment of its pathway.

1. 1-Deoxy-D-xylulose-5-phosphate isomeroreductase (rxn03958_c0), EC 1.1.1.267
   NADP + 2-C-methyl-D-erythritol4-phosphate ⇌ H+ + NADPH + 1-deoxy-D-xylulose5-phosphate  (cytosol_0)
   Genes: COBRAProtein241

2. CTP: 2-C-Methyl-D-erythritol 4-phosphate cytidylyltransferase (rxn03907_c0), EC 2.7.7.60
   CTP + 2-C-methyl-D-erythritol4-phosphate → PPi + 4--cytidine5-diphospho-2-C-methyl-D-erythritol  (cytosol_0)
   Genes: COBRAProtein480 or COBRAProtein481

3. ATP 4 Cytidine 5 diphospho 2 C methyl D erythritol 2 phosphotransferase (rxn03908_c0), EC 2.7.1.148
   ATP + 4--cytidine5-diphospho-2-C-methyl-D-erythritol → H+ + ADP + 2-phospho-4--cytidine5-diphospho-2-C-methyl-D-erythritol  (cytosol_0)
   Genes: COBRAProtein319

4. 2 Phospho 4 cytidine 5 diphospho 2 C methyl D erythritol CMP lyase cyclizing (rxn03910_c0), EC 4.6.1.12
   2-phospho-4--cytidine5-diphospho-2-C-methyl-D-erythritol ⇌ CMP + 2-C-methyl-D-erythritol2-4-cyclodiphosphate  (cytosol_0)
   Genes: COBRAProtein292

5. dimethyallyl diphosphate:NADP+ oxidoreductase (rxn04996_c0), EC 1.17.1.2
   H+ + NADPH + 1-Hydroxy-2-methyl-2-butenyl 4-diphosphate → H2O + NADP + DMAPP  (cytosol_0)
   Genes: unknown gene

6. Dimethylallyl-diphosphate:isopentenyl-diphosphate (rxn01213_c0), EC 2.5.1.1
   Isopentenyldiphosphate + DMAPP → PPi + H+ + Geranyldiphosphate  (cytosol_0)
   Genes: unknown gene

7. Geranyl-diphosphate:isopentenyl-diphosphate geranyltrans-transferase (rxn01466_c0), EC 2.5.1.10
   Isopentenyldiphosphate + Geranyldiphosphate → PPi + H+ + Farnesyldiphosphate  (cytosol_0)
   Genes: COBRAProtein547 or COBRAProtein548

8. (2E,6E)-farnesyl-diphosphate:isopentenyl-diphosphate farnesyltranstransferase (adding 4 isopentenyl units) (rxn16108_c0), EC 2.5.1.30
   4 Isopentenyldiphosphate + Farnesyldiphosphate → 4 PPi + 4 H+ + all-trans-Heptaprenyl diphosphate  (cytosol_0)
   Genes: COBRAProtein262

9. isopentenyl-diphosphate:NAD(P)+ oxidoreductase (rxn04113_c0), EC 1.17.1.2
   H+ + NADPH + 1-Hydroxy-2-methyl-2-butenyl 4-diphosphate → H2O + NADP + Isopentenyldiphosphate  (cytosol_0)
   Genes: unknown gene

10. 2E 6E farnesyl diphosphate isopentenyl diphosphate cistransferase adding 8 isopentenyl units (rxn04308_c0), EC 2.5.1.31
   7 Isopentenyldiphosphate + trans,trans,cis-Geranylgeranyl diphosphate → 7 PPi + 7 H+ + Bactoprenyl diphosphate  (cytosol_0)
   Genes: unknown gene